# Cardiolipin Biosynthesis CL(i-15:0/18:2(9Z,11Z)/22:0/i-24:0) (SMP0242413, PW244165)

Organism: Homo sapiens
Category: Metabolite Pathway / Metabolic

## Reactions among these elements
1. Dihydroxyacetone phosphate + NADH => Glycerol 3-phosphate + NAD; catalysed by Glycerol-3-phosphate dehydrogenase [NAD(+)], cytoplasmic (GPD1)
2. Isopentadecanoyl-CoA + Glycerol 3-phosphate => Coenzyme A + LysoPA(i-15:0/0:0); catalysed by Glycerol-3-phosphate acyltransferase

## Proteins
Glycerol-3-phosphate dehydrogenase [NAD(+)], cytoplasmic (GPD1, P21695); 1-Acyl-sn-glycerol-3-phosphate acyltransferase epsilon (AGPAT5, Q9NUQ2); Phosphatidate cytidylyltransferase 2 (CDS2, O95674); CDP-diacylglycerol--glycerol-3-phosphate 3-phosphatidyltransferase, mitochondrial (PGS1, Q32NB8); Phosphatidylglycerophosphatase and protein-tyrosine phosphatase 1 (PTPMT1, Q8WUK0); Cardiolipin synthase (CRLS1, Q9UJA2); Glycerol-3-phosphate acyltransferase

## Genes in the diagram
GPAM

## Metabolites
(9Z,11Z)-Octadecadienoyl-CoA; CDP-DG(i-15:0/18:2(9Z,11Z)); Coenzyme A; Cytidine monophosphate; Cytidine triphosphate; Dihydroxyacetone phosphate; Glycerol 3-phosphate; Hydrogen Ion; Isopentadecanoyl-CoA; LysoPA(i-15:0/0:0); NAD; NADH; PG(16:0/16:0); Phosphate; Pyrophosphate; Water

## Description
Cardiolipin (CL) is an important component of the inner mitochondrial membrane where it constitutes about 20% of the total lipid composition. It is essential for the optimal function of numerous enzymes that are involved in mitochondrial energy metabolism (Wikipedia). Cardiolipin biosynthesis occurs mainly in the mitochondria, but there also exists an alternative synthesis route for CDP-diacylglycerol that takes place in the endoplasmic reticulum. This second route may supplement this pathway. All membrane-localized enzymes are coloured dark green in the image. First, dihydroxyacetone phosphate (or glycerone phosphate) from glycolysis is used by the cytosolic enzyme glycerol-3-phosphate dehydrogenase [NAD(+)] to synthesize sn-glycerol 3-phosphate. Second, the mitochondrial outer membrane enzyme glycerol-3-phosphate acyltransferase esterifies an acyl-group to the sn-1 position of sn-glycerol 3-phosphate to form 1-acyl-sn-glycerol 3-phosphate (lysophosphatidic acid or LPA). Third, the enzyme 1-acyl-sn-glycerol-3-phosphate acyltransferase converts LPA into phosphatidic acid (PA or 1,2-diacyl-sn-glycerol 3-phosphate) by esterifying an acyl-group to the sn-2 position of the glycerol backbone. PA is then transferred to the inner mitochondrial membrane to continue cardiolipin synthesis. Fourth, magnesium-dependent phosphatidate cytidylyltransferase catalyzes the conversion of PA into CDP-diacylglycerol. Fifth, CDP-diacylglycerol--glycerol-3-phosphate 3-phosphatidyltransferase synthesizes phosphatidylglycerophosphate (PGP). Sixth, phosphatidylglycerophosphatase and protein-tyrosine phosphatase dephosphorylates PGP to form phosphatidylglycerol (PG). Last, cardiolipin synthase catalyzes the synthesis of cardiolipin by transferring a phosphatidyl group from a second CDP-diacylglycerol to PG. It requires a divalent metal cation cofactor.

## References
PMID 16678169, PMID 21173190, PMID 22409430, PMID 18238778, PMID 16460752, PMID 24549054, PMID 7772607, PMID 14702039, PMID 17974005